One subsystem of Path2Models BMID000000140523, a genome-scale metabolic model of Corynebacterium diphtheriae (strain ATCC 27012 / C7 (beta)): 29 reactions and 40 genes.
The model assigns no subsystems; reactions are grouped by the KEGG pathway of their KEGG reaction, so a group may be only a fragment of its pathway. Arrows are two-way because the pipeline did not curate directions.

reaction | equation | compartment | EC | gene rule | PMID
5-phosphoribosylamine:diphosphate phospho-alpha-D-ribosyltransferase (glutamate-amidating) | H2O + L-glutamine zwitterion + 5-phosphoribosyl diphosphate ⇌ diphosphate(3-) + 5-phosphonato-D-ribosylaminium(1-) + L-glutamate | intracellular | 2.4.2.14 | CDC7B_1889 or MetaCyc_GHGE_1946_MONOMER | -
hydrogen-carbonate:L-glutamine amido-ligase (ADP-forming, carbamate-phosphorylating) | H2O + 2 ATP + L-glutamine zwitterion + bicarbonate ⇌ 2 H(+) + carbamoyl phosphate(2-) + 2 ADP + L-glutamate + phosphate | intracellular | 6.3.5.5 | CDC7B_1325 or CDC7B_1326 or MetaCyc_GHGE_1361_MONOMER or MetaCyc_GHGE_1362_MONOMER | -
carbamoyl-phosphate:L-aspartate carbamoyltransferase | H(+) + N-carbamoyl-L-aspartate(2-) + phosphate ⇌ carbamoyl phosphate(2-) + L-aspartate(1-) | intracellular | 2.1.3.2 | CDC7B_1328 or MetaCyc_GHGE_1364_MONOMER | -
IMP:L-aspartate ligase (GDP-forming) | H(+) + IMP(2-) + L-aspartate(1-) + GTP ⇌ 2 H(+) + GDP(2-) + N(6)-(1,2-dicarboxylatoethyl)-AMP(4-) + phosphate | intracellular | 6.3.4.4 | CDC7B_2013 or MetaCyc_GHGE_2071_MONOMER | -
N6-(1,2-dicarboxyethyl)AMP AMP-lyase (fumarate-forming) | AMP + fumarate(2-) ⇌ N(6)-(1,2-dicarboxylatoethyl)-AMP(4-) | intracellular | 4.3.2.2 | CDC7B_1899 or MetaCyc_GHGE_1956_MONOMER | -
L-aspartate:L-glutamine amido-ligase (AMP-forming) | H2O + ATP + L-glutamine zwitterion + L-aspartate(1-) ⇌ H(+) + diphosphate(3-) + AMP + L-asparagine zwitterion + L-glutamate | intracellular | 6.3.5.4 | CDC7B_1627 or CDC7B_1585 or MetaCyc_GHGE_1668_MONOMER | -
L-Asparagine amidohydrolase | NH4(+) + L-aspartate(1-) ⇌ L-asparagine zwitterion + H2O | intracellular | 3.5.1.1, 3.5.1.38, 3.5.5.4 | CDC7B_1585 or CDC7B_1627 or MetaCyc_GHGE_1626_MONOMER | -
L-aspartate:ammonia ligase (AMP-forming) | H(+) + diphosphate(3-) + AMP + L-asparagine zwitterion ⇌ NH4(+) + ATP + L-aspartate(1-) | intracellular | 6.3.1.1, 6.3.5.4 | CDC7B_1585 or CDC7B_1627 or MetaCyc_GHGE_1668_MONOMER | -
L-Aspartic acid:oxygen oxidoreductase (deaminating) | H2O + dioxygen + L-aspartate(1-) ⇌ NH4(+) + hydrogen peroxide + oxaloacetate | intracellular | 1.4.3.15, 1.4.3.16, 1.4.3.2 | CDC7B_2232 | -
L-Aspartate ammonia-lyase | NH4(+) + fumarate(2-) ⇌ L-aspartate(1-) | intracellular | 3.5.1.38, 4.3.1.1 | CDC7B_1248 or MetaCyc_GHGE_1283_MONOMER | -
L-Citrulline:L-aspartate ligase (AMP-forming) | H(+) + diphosphate(3-) + AMP + (N(omega)-L-arginino)succinate(1-) ⇌ L-citrulline zwitterion + ATP + L-aspartate(1-) | intracellular | 6.3.4.5 | CDC7B_1170 or MetaCyc_GHGE_1201_MONOMER | -
L-alanine:oxaloacetate aminotransferase | pyruvate + L-aspartate(1-) ⇌ L-alanine zwitterion + oxaloacetate | intracellular | 2.6.1.12 | CDC7B_2123 | -
L-Alanine:2-oxoglutarate aminotransferase | pyruvate + L-glutamate ⇌ 2-oxoglutarate + L-alanine zwitterion | intracellular | 2.6.1.2 | CDC7B_2123 or MetaCyc_GHGE_2181_MONOMER | -
L-Glutamate:NADP+ oxidoreductase (deaminating) | H2O + NADP(+) + L-glutamate ⇌ H(+) + NH4(+) + 2-oxoglutarate + NADPH | intracellular | 1.4.1.13, 1.4.1.2, 1.4.1.3, 1.4.1.4 | CDC7B_1545 or MetaCyc_GHGE_1586_MONOMER | -
L-glutamate:NAD+ oxidoreductase (deaminating) | H2O + NAD(+) + L-glutamate ⇌ H(+) + NADH(2-) + NH4(+) + 2-oxoglutarate | intracellular | 1.4.1.2, 1.4.1.3, 1.4.1.4 | CDC7B_1545 or MetaCyc_GHGE_1586_MONOMER | -
L-glutamate:NAD+ oxidoreductase (transaminating) | H(+) + NADH(2-) + 2-oxoglutarate + L-glutamine zwitterion ⇌ NAD(+) + 2 L-glutamate | intracellular | 1.4.1.14 | CDC7B_1545 or CDC7B_1627 | -
L-Glutamate:ammonia ligase (ADP-forming) | H(+) + L-glutamine zwitterion + ADP + phosphate ⇌ NH4(+) + ATP + L-glutamate | intracellular | 6.3.1.2 | CDC7B_1641 or CDC7B_1654 or MetaCyc_GHGE_1682_MONOMER or MetaCyc_GHGE_1695_MONOMER | -
L-glutamine:D-fructose-6-phosphate isomerase (deaminating) | L-glutamine zwitterion + beta-D-fructofuranose 6-phosphate(2-) ⇌ 2-ammonio-2-deoxy-D-glucopyranose 6-phosphate(1-) + L-glutamate | intracellular | 2.6.1.16 | CDC7B_1684 or CDC7B_0477 or MetaCyc_GHGE_1728_MONOMER | -
L-Glutamine amidohydrolase | H2O + L-glutamine zwitterion ⇌ NH4(+) + L-glutamate | intracellular | 1.4.1.13, 1.4.7.1, 3.5.1.2, 3.5.1.38, 4.3.3.6, 6.3.5.4, 6.3.5.5 | CDC7B_1641 or CDC7B_1654 or MetaCyc_GHGE_1361_MONOMER or MetaCyc_GHGE_1362_MONOMER or MetaCyc_GHGE_1668_MONOMER | -
L-Glutamate:NADP+ oxidoreductase (transaminating) | H(+) + 2-oxoglutarate + L-glutamine zwitterion + NADPH ⇌ NADP(+) + 2 L-glutamate | intracellular | 1.4.1.13 | CDC7B_1545 or CDC7B_1627 | -
L-Aspartate:2-oxoglutarate aminotransferase | oxaloacetate + L-glutamate ⇌ 2-oxoglutarate + L-aspartate(1-) | intracellular | 2.6.1.1 | CDC7B_2123 or MetaCyc_GHGE_218_MONOMER | -
2-oxoglutaramate amidohydrolase | H2O + 2-oxoglutaramate ⇌ NH4(+) + 2-oxoglutarate | intracellular | 3.5.1.-, 3.5.1.111, 3.5.1.3, 3.5.1.36 | MetaCyc_GHGE_2138_MONOMER | -
4-aminobutanoate:2-oxoglutarate aminotransferase | 4-oxobutanoate + L-glutamate ⇌ 4-aminobutanoate + 2-oxoglutarate | intracellular | 2.6.1.19 | MetaCyc_GHGE_1198_MONOMER | -
L-Alanine:NAD+ oxidoreductase (deaminating) | H2O + L-alanine zwitterion + NAD(+) ⇌ H(+) + NADH(2-) + NH4(+) + pyruvate | intracellular | 1.4.1.1 | CDC7B_2123 | -
Succinate-semialdehyde:NAD+ oxidoreductase | 2 H(+) + NADH(2-) + succinate(2-) ⇌ 4-oxobutanoate + H2O + NAD(+) | intracellular | 1.2.1.16, 1.2.1.24 | CDC7B_0754 or CDC7B_2304 | -
Succinate-semialdehyde:NADP+ oxidoreductase | 2 H(+) + succinate(2-) + NADPH ⇌ 4-oxobutanoate + H2O + NADP(+) | intracellular | 1.2.1.16, 1.2.1.79 | CDC7B_0754 or CDC7B_2304 or MetaCyc_GHGE_776_MONOMER | -
Carbon-dioxide:ammonia ligase (ADP-forming,carbamate-phosphorylating) | 3 H(+) + carbamoyl phosphate(2-) + 2 ADP + phosphate ⇌ CO(2) + NH4(+) + H2O + 2 ATP | intracellular | 6.3.4.16 | MetaCyc_GHGE_1361_MONOMER or MetaCyc_GHGE_1362_MONOMER | -
L-Alanine:glyoxylate aminotransferase | pyruvate + glycine ⇌ L-alanine zwitterion + glyoxylate | intracellular | 2.6.1.44 | CDC7B_2123 | -
2-(Nomega-L-arginino)succinate arginine-lyase (fumarate-forming) | L-argininium(1+) + fumarate(2-) ⇌ (N(omega)-L-arginino)succinate(1-) | intracellular | 4.3.2.1 | CDC7B_1171 or MetaCyc_GHGE_1202_MONOMER | -

Subsystem: Alanine, aspartate and glutamate metabolism